Murein Biosynthesis in Eubacterium dolichum DSM 3991
Subsystem of EMBL GEMs Eubacterium dolichum DSM 3991, a genome-scale metabolic model of Eubacterium dolichum DSM 3991. It holds 5 reactions and 4 genes.
The model file names no subsystems; reactions are grouped by the subsystem or pathway that their identifiers have in BiGG, VMH, KEGG or MetaCyc, so a group may be only a fragment of its pathway.

1. Murein D,D-carboxypeptidase (murein5p3p) (periplasm) (MDDCP5pp), EC 3.4.16.4
   H2O + Two linked disacharide pentapeptide and tripeptide murein units (uncrosslinked, middle of chain) -> D-Alanine + Two linked disacharide tetrapeptide and tripeptide murein units (uncrosslinked, middle of chain)  (periplasm)

2. Murein polymerizing transglycosylase (MPTG)
   2 Undecaprenyl-diphospho-N-acetylmuramoyl-(N-acetylglucosamine)-L-ala-D-glu-meso-2,6-diaminopimeloyl-D-ala-D-ala [cytosol] -> 2 H+ [cytosol] + 2 Undecaprenyl diphosphate [cytosol] + Two linked disacharide pentapeptide murein units (uncrosslinked, middle of chain) [periplasm]
   Genes: EUBDOL_RS10985 [WP_004799668_1] or EUBDOL_RS07305 [WP_004800156_1] or EUBDOL_RS09050 [WP_004800640_1] or EUBDOL_RS03065 [WP_040462991_1]

3. Murein crosslinking transpeptidase 1A:(A2pm->D-ala) (periplasm) (MCTP1App)
   Two linked disacharide pentapeptide murein units (uncrosslinked, middle of chain) -> D-Alanine + Two disacharide linked murein units, pentapeptide crosslinked tetrapeptide (A2pm->D-ala) (middle of chain)  (periplasm)
   Genes: EUBDOL_RS10985 [WP_004799668_1] or EUBDOL_RS03065 [WP_040462991_1]

4. Murein L,D-carboxypeptidase (murein5px4p) (periplasm) (MLDCP1App), EC 3.4.17.13
   H2O + Two disacharide linked murein units, pentapeptide crosslinked tetrapeptide (A2pm->D-ala) (middle of chain) -> D-Alanyl-D-alanine + Two disacharide linked murein units, tripeptide crosslinked tetrapeptide (A2pm->D-ala) (middle of chain)  (periplasm)

5. Murein crosslinking transpeptidase 1B:(A2pm->A2pm) (periplasm) (MCTP1Bpp)
   Two linked disacharide pentapeptide murein units (uncrosslinked, middle of chain) -> D-Alanyl-D-alanine + Two disacharide linked murein units, pentapeptide corsslinked tripeptide (A2pm->A2pm) (middle of chain)  (periplasm)
   Genes: EUBDOL_RS10985 [WP_004799668_1] or EUBDOL_RS03065 [WP_040462991_1]